1400147.3 (emmamglass/ProbioticsAndWomensHealth): Fatty Acid Degradation
Organism: Enterobacter cloacae UCI 24
11 reactions and 20 genes.
The model file names no subsystems; reactions are grouped by the subsystem or pathway that their identifiers have in BiGG, VMH, KEGG or MetaCyc, so a group may be only a fragment of its pathway.
The model names genes by KEGG entries, such as ecln:ECNIH4_18410. These are probably homologs, not this organism's own genes.

1. Butanoyl-CoA:oxygen 2-oxidoreductase (rxn31412_c), EC 1.3.3.6, 1.3.8.1, 1.3.99.-
   FAD + Butyryl-CoA <-> Crotonyl-CoA + FADH2  (cytosol)
   Genes: ecln:ECNIH4_18410 or rop:ROP_26640

2. Probable Enoyl-Coa Hydratase/Isomerase (rxn34630_c), EC 4.2.1.-, 4.2.1.17, 4.2.1.55
   H2O + Crotonyl-CoA <-> (S)-3-Hydroxybutyryl-CoA  (cytosol)
   Genes: eno:ECENHK_21130 or ecln:ECNIH4_06905 or pset:THL1_3536 or dex:HWD60_13890 or ecln:ECNIH4_12395

3. (S)-3-Hydroxybutanoyl-CoA 3-epimerase (rxn02345_c), EC 5.1.2.3
   (S)-3-Hydroxybutyryl-CoA <-> (R)-3-Hydroxybutanoyl-CoA  (cytosol)
   Genes: eno:ECENHK_21130 or ecln:ECNIH4_06905

4. Long-Chain-3-Hydroxyacyl-Coa Dehydrogenase (rxn27455_c), EC 1.1.1.211, 1.1.1.35
   NAD + (S)-3-Hydroxybutyryl-CoA <-> NADH + H+ + Acetoacetyl-CoA  (cytosol)
   Genes: eno:ECENHK_21130 or ecln:ECNIH4_06905

5. Acetyl-Coa C-Acyltransferase, Putative / 3-Ketoacyl-Coa Thiolase, Putative (rxn31210_c), EC 2.3.1.9
   2 Acetyl-CoA <-> CoA + Acetoacetyl-CoA  (cytosol)
   Genes: ecln:ECNIH4_13440 or ecln:ECNIH4_04585

6. Lauroyl-CoA:(acceptor) 2,3-oxidoreductase (rxn31441_c), EC 1.3.3.6, 1.3.99.-, 1.3.99.13
   (2E)-Dodecenoyl-CoA + FADH2 -> Lauroyl-CoA + FAD  (cytosol)
   Genes: ecln:ECNIH4_18410 or rop:ROP_26640

7. Octanoyl-CoA:oxygen 2-oxidoreductase (rxn31439_c), EC 1.3.3.6, 1.3.99.-, 1.3.99.13
   (2E)-Octenoyl-CoA + FADH2 -> Octanoyl-CoA + FAD  (cytosol)
   Genes: ecln:ECNIH4_18410 or rop:ROP_26640

8. Decanoyl-CoA:(acceptor) 2,3-oxidoreductase (rxn31451_c), EC 1.3.3.6, 1.3.99.-, 1.3.99.13
   (2E)-Decenoyl-CoA + FADH2 -> Decanoyl-CoA + FAD  (cytosol)
   Genes: ecln:ECNIH4_18410 or rop:ROP_26640

9. primary_alcohol:NAD+ oxidoreductase (rxn05871_c), EC 1.1.1.1, 1.1.1.71
   1-Alcohol + NAD <-> RCHO + NADH + H+  (cytosol)
   Genes: ret:RHE_CH00460 or reh:H16_B1699 or ecln:ECNIH4_10155 or gfe:Gferi_05060 or ecln:ECNIH4_11370 or ecln:ECNIH4_16820 or hya:HY04AAS1_1631 or ecln:ECNIH4_12025 or trb:HB776_05105 or reh:H16_B0517

10. Aldehyde:NAD+ oxidoreductase (rxn15053_c), EC 1.2.1.3, 1.2.1.5
   H2O + NAD + RCHO <-> Fatty acid + NADH + 2 H+  (cytosol)
   Genes: ecln:ECNIH4_19990

11. cis,cis-3,6-Dodecadienoyl-CoA delta3-cis-delta2-trans-isomerase (rxn03254_c), EC 5.3.3.8
   cis,cis-3,6-Dodecadienoyl-CoA <-> trans,cis-Lauro-2,6-dienoyl-CoA  (cytosol)
   Genes: eno:ECENHK_21130